Gut microbiome atlas model msp_0052: Fatty acid biosynthesis
Organism: Blautia sp. CAG:257 (metagenomic species pangenome msp_0052)
40 reactions.
The model file names no subsystems; reactions are grouped by the subsystem or pathway that their identifiers have in BiGG, VMH, KEGG or MetaCyc, so a group may be only a fragment of its pathway.

reaction | equation | compartment | EC | gene rule | PMID
rxn00533: Acetyl-CoA:carbon-dioxide ligase (ADP-forming) | ATP + Acetyl-CoA + H2CO3 ⇌ ADP + Phosphate + H+ + Malonyl-CoA | cytosol | 6.4.1.2 | - | -
rxn05465: malonyl-ACP:[acyl-carrier-protein] transferase | Malonyl-CoA + ACP ⇌ CoA + Malonyl-acyl-carrierprotein- | cytosol | 2.3.1.0, 2.3.1.39, 2.3.1.85, 2.3.1.86 | - | -
rxn05343: Octanoyl-[acyl-carrier protein]:malonyl-[acyl-carrier-protein] | H+ + Octanoyl-ACP + Malonyl-acyl-carrierprotein- → CO2 + 3-oxodecanoyl-acp + ACP | cytosol | 2.3.1.41, 2.3.1.85, 2.3.1.86, 2.3.1.179, 2.3.1.180 | - | -
rxn05338: (3R)-3-Hydroxydecanoyl-[acyl-carrier-protein]:NADP+ oxidoreductase | NADPH + H+ + 3-oxodecanoyl-acp → NADP + (R)-3-Hydroxydecanoyl-[acyl-carrier protein] | cytosol | 1.1.1.100, 2.3.1.85, 2.3.1.86 | - | -
rxn05333: (3R)-3-Hydroxybutanoyl-[acyl-carrier-protein] hydro-lyase | (R)-3-Hydroxydecanoyl-[acyl-carrier protein] ⇌ H2O + (2E)-Decenoyl-[acp] | cytosol | 2.3.1.85, 2.3.1.86, 4.2.1.58, 4.2.1.60, 4.2.1.61 | - | -
rxn05327: Decanoyl-[acyl-carrier protein]:malonyl-CoA | NADH + H+ + (2E)-Decenoyl-[acp] → NAD + Decanoyl-ACP | cytosol | 1.3.1.9, 2.3.1.86 | - | -
rxn05348: Decanoyl-[acyl-carrier protein]:malonyl-[acyl-carrier-protein] | H+ + Decanoyl-ACP + Malonyl-acyl-carrierprotein- → CO2 + 3-oxododecanoyl-acp + ACP | cytosol | 2.3.1.41, 2.3.1.85, 2.3.1.86, 2.3.1.179, 2.3.1.180 | - | -
rxn05340: (3R)-3-Hydroxydodecanoyl-[acyl-carrier-protein]:NADP+ oxidoreductase | NADPH + H+ + 3-oxododecanoyl-acp → NADP + D-3-Hydroxydodecanoyl-[acp] | cytosol | 1.1.1.100, 2.3.1.85, 2.3.1.86 | - | -
rxn05331: (3R)-3-Hydroxybutanoyl-[acyl-carrier-protein] hydro-lyase | D-3-Hydroxydodecanoyl-[acp] ⇌ H2O + (2E)-Dodecenoyl-[acp] | cytosol | 2.3.1.85, 2.3.1.86, 4.2.1.58, 4.2.1.60, 4.2.1.61 | - | -
rxn05324: Dodecanoyl-[acyl-carrier protein]:malonyl-CoA | NADH + H+ + (2E)-Dodecenoyl-[acp] → NAD + Dodecanoyl-ACP | cytosol | 1.3.1.9, 2.3.1.86 | - | -
rxn05345: dodecanoyl-[acyl-carrier-protein]:malonyl-[acyl-carrier-protein] | H+ + Dodecanoyl-ACP + Malonyl-acyl-carrierprotein- → CO2 + 3-oxotetradecanoyl-acp + ACP | cytosol | 2.3.1.41, 2.3.1.85, 2.3.1.86, 2.3.1.179, 2.3.1.180 | - | -
rxn05342: (3R)-3-Hydroxytetradecanoyl-[acyl-carrier-protein]:NADP+ | NADPH + H+ + 3-oxotetradecanoyl-acp → NADP + HMA | cytosol | 1.1.1.100, 2.3.1.85, 2.3.1.86 | - | -
rxn05335: (3R)-3-Hydroxypalmitoyl-[acyl-carrier-protein] hydro-lyase | HMA ⇌ H2O + (2E)-Tetradecenoyl-[acp] | cytosol | 2.3.1.85, 2.3.1.86, 4.2.1.61 | - | -
rxn05323: Tetradecanoyl-[acyl-carrier protein]:malonyl-CoA | NADH + H+ + (2E)-Tetradecenoyl-[acp] → NAD + Myristoyl-ACP | cytosol | 1.3.1.9, 2.3.1.86 | - | -
rxn05344: Tetradecanoyl-[acyl-carrier protein]:malonyl-[acyl-carrier-protein] | H+ + Myristoyl-ACP + Malonyl-acyl-carrierprotein- → CO2 + 3-oxohexadecanoyl-acp + ACP | cytosol | 2.3.1.41, 2.3.1.85, 2.3.1.86, 2.3.1.179, 2.3.1.180 | - | -
rxn05336: (3R)-3-Hydroxypalmitoyl-[acyl-carrier-protein]:NADP+ oxidoreductase | NADPH + H+ + 3-oxohexadecanoyl-acp → NADP + R-3-hydroxypalmitoyl-acyl-carrierprotein- | cytosol | 1.1.1.100, 2.3.1.85, 2.3.1.86 | - | -
rxn05332: (3R)-3-Hydroxypalmitoyl-[acyl-carrier-protein] hydro-lyase | R-3-hydroxypalmitoyl-acyl-carrierprotein- ⇌ H2O + (2E)-Hexadecenoyl-[acp] | cytosol | 2.3.1.85, 2.3.1.86, 4.2.1.61 | - | -
rxn05328: Hexadecanoyl-[acyl-carrier protein]:malonyl-CoA | NADH + H+ + (2E)-Hexadecenoyl-[acp] → NAD + hexadecanoyl-acp | cytosol | 1.3.1.9, 2.3.1.86 | - | -
rxn06033: Oleoyl-[acyl-carrier-protein] hydrolase | H2O + hexadecanoyl-acp → H+ + Palmitate + ACP | cytosol | 2.3.1.85, 3.1.2.14 | - | -
rxn00947: Palmitate:CoA ligase (AMP-forming) | ATP + CoA + H+ + Palmitate → PPi + AMP + Palmitoyl-CoA | cytosol | 6.2.1.3 | - | -
rxn08434: fatty-acyl-ACP hydrolase | H2O + Myristoyl-ACP → H+ + Myristic acid + ACP | cytosol | 3.1.2.14 | - | -
rxn06556: Dodecanoyl-[acyl-carrier-protein] hydrolase | H2O + Dodecanoyl-ACP → H+ + ddca + ACP | cytosol | 3.1.2.21, 3.1.2.14 | - | -
rxn08433: fatty-acyl-ACP hydrolase | H2O + Decanoyl-ACP → H+ + Decanoate + ACP | cytosol | 3.1.2.14, 3.1.2.- | - | -
rxn05346: butyryl-[acyl-carrier protein]:malonyl-[acyl-carrier-protein] | H+ + Butyryl-ACP + Malonyl-acyl-carrierprotein- → CO2 + 3-Oxohexanoyl-[acp] + ACP | cytosol | 2.3.1.41, 2.3.1.85, 2.3.1.86, 2.3.1.179, 2.3.1.180 | - | -
rxn05337: (3R)-3-Hydroxyhexanoyl-[acyl-carrier-protein]:NADP+ oxidoreductase | NADPH + H+ + 3-Oxohexanoyl-[acp] → NADP + D-3-Hydroxyhexanoyl-[acp] | cytosol | 1.1.1.100, 2.3.1.85, 2.3.1.86 | - | -
rxn05330: (3R)-3-Hydroxybutanoyl-[acyl-carrier-protein] hydro-lyase | D-3-Hydroxyhexanoyl-[acp] ⇌ H2O + (2E)-Hexenoyl-[acp] | cytosol | 2.3.1.85, 2.3.1.86, 4.2.1.58 | - | -
rxn05326: Hexanoyl-[acyl-carrier protein]:malonyl-CoA | NADH + H+ + (2E)-Hexenoyl-[acp] → NAD + Hexanoyl-ACP | cytosol | 1.3.1.9, 2.3.1.86 | - | -
rxn05350: hexanoyl-[acyl-carrier protein]:malonyl-[acyl-carrier-protein] | H+ + Hexanoyl-ACP + Malonyl-acyl-carrierprotein- → CO2 + 3-oxooctanoyl-acp + ACP | cytosol | 2.3.1.41, 2.3.1.85, 2.3.1.86, 2.3.1.179, 2.3.1.180 | - | -
rxn05341: (3R)-3-Hydroxyoctanoyl-[acyl-carrier-protein]:NADP+ oxidoreductase | NADPH + H+ + 3-oxooctanoyl-acp → NADP + (R)-3-Hydroxyoctanoyl-[acyl-carrier protein] | cytosol | 1.1.1.100, 2.3.1.85, 2.3.1.86 | - | -
rxn05334: (3R)-3-Hydroxybutanoyl-[acyl-carrier-protein] hydro-lyase | (R)-3-Hydroxyoctanoyl-[acyl-carrier protein] ⇌ H2O + (2E)-Octenoyl-[acp] | cytosol | 2.3.1.85, 2.3.1.86, 4.2.1.58, 4.2.1.59, 4.2.1.61 | - | -
rxn05325: Octanoyl-[acyl-carrier protein]:malonyl-CoA | NADH + H+ + (2E)-Octenoyl-[acp] → NAD + Octanoyl-ACP | cytosol | 1.3.1.9, 2.3.1.86 | - | -
rxn08438: fatty-acyl-ACP hydrolase | H2O + Octanoyl-ACP → H+ + octanoate + ACP | cytosol | 3.1.2.14, 3.1.2.- | - | -
rxn05347: Acyl-[acyl-carrier-protein]:malonyl-[acyl-carrier-protein] | H+ + Malonyl-acyl-carrierprotein- + Acetyl-ACP → CO2 + Acetoacetyl-ACP + ACP | cytosol | 2.3.1.41, 2.3.1.85, 2.3.1.86, 2.3.1.179, 2.3.1.180 | - | -
rxn05339: (3R)-3-Hydroxybutanoyl-[acyl-carrier protein]:NADP+ oxidoreductase | NADP + (R)-3-Hydroxybutanoyl-[acyl-carrier protein] ⇌ NADPH + H+ + Acetoacetyl-ACP | cytosol | 1.1.1.100, 2.3.1.85, 2.3.1.86 | - | -
rxn05329: (3R)-3-Hydroxybutanoyl-[acyl-carrier-protein] hydro-lyase | (R)-3-Hydroxybutanoyl-[acyl-carrier protein] ⇌ H2O + But-2-enoyl-[acyl-carrier protein] | cytosol | 4.2.1.58 | - | -
rxn05322: Butyryl-[acyl-carrier protein]:malonyl-CoA | NADH + H+ + But-2-enoyl-[acyl-carrier protein] → NAD + Butyryl-ACP | cytosol | 1.3.1.9, 2.3.1.86 | - | -
rxn07577: 3oxoacyl-acp reductase (c18:0) | NADPH + H+ + 3-Oxostearoyl-[acp] → NADP + 3-Hydroxystearoyl-[acp] | cytosol | 1.1.1.100 | - | -
rxn07578: 3hydroxyacyl-acp dehydratase (c18:0) | H2O + (2E)-Octadecenoyl-[acp] → 3-Hydroxystearoyl-[acp] | cytosol | 4.2.1.- | - | -
rxn07579 | NADH + H+ + (2E)-Octadecenoyl-[acp] → NAD + Stearoyl-[acyl-carrier protein] | cytosol | 1.3.1.- | - | -
rxn09456: fatty-acyl-ACP hydrolase | H2O + Octadecanoyl-ACP → H+ + ocdca + ACP | cytosol | 3.1.2.14 | - | -